One subsystem of AGORA2 Micrococcus luteus NCTC 2665, a genome-scale metabolic model of Micrococcus luteus NCTC 2665, version 2.01: 16 reactions and 20 genes.
Reactions are grouped by the subsystem they have in other AGORA2 strains.

- L-aspartate + ATP => 4-Phospho-L-aspartate + ADP in the cytoplasm. aspartate kinase, irreversible, encoded by 465515.4.240.peg.
- L-Aspartate 4-semialdehyde + NADP+ + phosphate <=> 4-Phospho-L-aspartate + H+ + NADPH in the cytoplasm. aspartate-semialdehyde dehydrogenase (EC 1.2.1.11), encoded by 465515.4.1688_2.peg. MetaNetX MNXR832.
- Choline + NAD+ => betaine aldehyde + H+ + NADH in the cytoplasm. choline dehydrogenase (EC 1.1.1.-, 1.1.1.1), encoded by g.1629.peg.58 or g.1629.peg.1561 or g.1629.peg.1091. Rhea 33054; KEGG R08557; MetaNetX MNXR96697.
- L-homoserine + NAD+ <=> L-Aspartate 4-semialdehyde + H+ + NADH in the cytoplasm. homoserine dehydrogenase (NADH) (EC 1.1.1.3), encoded by 465515.4.765.peg. MetaNetX MNXR3044.
- L-homoserine + NADP+ <=> L-Aspartate 4-semialdehyde + H+ + NADPH in the cytoplasm. homoserine dehydrogenase (NADPH) (EC 1.1.1.3), encoded by 465515.4.765.peg. MetaNetX MNXR3045.
- ATP + L-homoserine => ADP + H+ + O-phosphonato-L-homoserine(2-) in the cytoplasm. homoserine kinase (EC 2.7.1.39), encoded by 465515.4.767_6.peg or 465515.4.768_6.peg. Rhea 13988; KEGG R01771; MetaNetX MNXR100737.
- H2O + O-phosphonato-L-homoserine(2-) => phosphate + L-threonine in the cytoplasm. Threonine Synthase (EC 4.2.3.1), encoded by 465515.4.766.peg. KEGG R01466; MetaNetX MNXR104846.
- L-threonine <=> Acetaldehyde + Glycine in the cytoplasm. Threonine Aldolase (EC 4.1.2.5), encoded by 465515.4.78.peg. MetaNetX MNXR5055.
- Glycine + H+ + Lipoylprotein => S-Aminomethyldihydrolipoylprotein + CO2 in the cytoplasm. glycine-cleavage complex (EC 1.4.4.2), encoded by g.1629.peg.1068. MetaNetX MNXR55549.
- S-Aminomethyldihydrolipoylprotein + 5,6,7,8-Tetrahydrofolate => Dihydrolipolprotein + 5,10-Methylenetetrahydrofolate + Ammonium in the cytoplasm. glycine cleavage complex (EC 2.1.2.10), encoded by (g.1629.peg.1198 and g.1629.peg.896) or g.1629.peg.1367. MetaNetX MNXR82977.
- Dihydrolipolprotein + NAD+ => H+ + Lipoylprotein + NADH in the cytoplasm. glycine-cleavage complex (EC 1.8.1.4), encoded by g.1629.peg.1212 or (g.1629.peg.1068 and g.1629.peg.896) or (g.1629.peg.896 and unknown genes. MetaNetX MNXR2572.
- L-serine + 5,6,7,8-Tetrahydrofolate <=> Glycine + H2O + 5,10-Methylenetetrahydrofolate in the cytoplasm. Glycine Hydroxymethyltransferase, Reversible (EC 2.1.2.1), encoded by 465515.4.439.peg. Rhea 15484; KEGG R00945; MetaNetX MNXR100142.
- L-threonine => 2-Oxobutanoate + Ammonium in the cytoplasm. L-Threonine Deaminase (EC 4.3.1.19), encoded by 465515.4.476_2.peg. KEGG R00996; MetaNetX MNXR104714.
- 3-phosphonatooxypyruvate(3-) + L-glutamate => 2-Oxoglutarate + O-Phospho-L-serine in the cytoplasm. Phosphoserine Transaminase (EC 2.6.1.52), encoded by 465515.4.389_2.peg. Rhea 14332; KEGG R04173; MetaNetX MNXR103225.
- H2O + O-Phospho-L-serine => phosphate + L-serine in the cytoplasm. Phosphoserine Phosphatase (L-Serine) (EC 3.1.3.3), encoded by 465515.4.1102_4.peg. Rhea 21211; KEGG R00582; MetaNetX MNXR103260.
- Hydrogen sulfide + L-serine => L-cysteine + H2O in the cytoplasm. L-Serine hydro-lyase (adding homocysteine), encoded by g.1629.peg.586. MetaNetX MNXR35532.

Genes: 465515.4.1688_2.peg, 465515.4.240.peg, g.1629.peg.58, g.1629.peg.1561, g.1629.peg.1091, g.1629.peg.586, g.1629.peg.1068, g.1629.peg.1198, g.1629.peg.896, g.1629.peg.1367, g.1629.peg.1212, 465515.4.439.peg, 465515.4.765.peg, 465515.4.767_6.peg, 465515.4.768_6.peg, 465515.4.389_2.peg, 465515.4.1102_4.peg, 465515.4.78.peg, 465515.4.476_2.peg, 465515.4.766.peg

Subsystem: Glycine, serine, alanine, and threonine metabolism